De Novo Triacylglycerol Biosynthesis TG(18:1(9Z)/20:2(11Z,14Z)/20:3(5Z,8Z,11Z)) (SMP0033165, PW034067)

Organism: Homo sapiens
Category: Metabolic

Summary
A triglyceride (TG, triacylglycerol, TAG, or triacylglyceride) is an ester derived from glycerol and three fatty acids. Triglycerides are the main constituents of body fat in humans and other animals, as well as vegetable fat. They are also present in the blood to enable the bidirectional transference of adipose fat and blood glucose from the liver, and are a major component of human skin oils. (Wikipedia) De novo biosynthesis of triglycerides is also known as the phosphatidic acid pathway, and it is mainly associated with the liver and adipose tissue. All membrane-localized enzymes are coloured dark green in the image. First, dihydroxyacetone phosphate (or glycerone phosphate) from glycolysis is used by the cytosolic enzyme glycerol-3-phosphate dehydrogenase [NAD(+)] to synthesize sn-glycerol 3-phosphate. Second, the mitochondrial outer membrane enzyme glycerol-3-phosphate acyltransferase esterifies an acyl-group to the sn-1 position of sn-glycerol 3-phosphate to form 1-acyl-sn-glycerol 3-phosphate (lysophosphatidic acid or LPA). The next three steps are localized to the endoplasmic reticulum membrane. The enzyme 1-acyl-sn-glycerol-3-phosphate acyltransferase converts LPA into phosphatidic acid (1,2-diacyl-sn-glycerol 3-phosphate) by esterifying an acyl-group to the sn-2 position of the glycerol backbone. Next, magnesium-dependent phosphatidate phosphatase catalyzes the conversion of phosphatidic acid into diacylglycerol. Last, the enzyme diacylglycerol O-acyltransferase synthesizes triacylglycerol from diacylglycerol and a fatty acyl-CoA.

Proteins
Glycerol-3-phosphate acyltransferase 1, mitochondrial (GPAM, Q9HCL2); Glycerol-3-phosphate dehydrogenase [NAD(+)], cytoplasmic (GPD1, P21695); 1-acyl-sn-glycerol-3-phosphate acyltransferase alpha (AGPAT1, Q99943); Diacylglycerol O-acyltransferase 1 (DGAT1, O75907); Phosphatidate phosphatase LPIN1 (LPIN1, Q14693)

Metabolites
Coenzyme A; DG(18:1(9Z)/20:2(11Z,14Z)/0:0); Dihydroxyacetone phosphate; Eicosadienoyl-CoA; Glycerol 3-phosphate; Hydrogen Ion; LPA(18:1(9Z)/0:0); Meadoyl-CoA; NAD; NADH; Oleoyl-CoA; PA(18:1(9Z)/20:2(11Z,14Z)); Phosphate; TG(18:1(9Z)/20:2(11Z,14Z)/20:3(5Z,8Z,11Z)); Water

Reactions
1. NADH + Dihydroxyacetone phosphate + Hydrogen Ion => NAD + Glycerol 3-phosphate; catalyst: Glycerol-3-phosphate dehydrogenase [NAD(+)], cytoplasmic (GPD1)
2. Oleoyl-CoA + Glycerol 3-phosphate => Coenzyme A + LPA(18:1(9Z)/0:0); catalyst: Glycerol-3-phosphate acyltransferase 1, mitochondrial (GPAM)
3. LPA(18:1(9Z)/0:0) + Eicosadienoyl-CoA => Coenzyme A + PA(18:1(9Z)/20:2(11Z,14Z)); catalyst: 1-acyl-sn-glycerol-3-phosphate acyltransferase alpha (AGPAT1)
4. Water + PA(18:1(9Z)/20:2(11Z,14Z)) => DG(18:1(9Z)/20:2(11Z,14Z)/0:0) + Phosphate; catalyst: Phosphatidate phosphatase LPIN1 (LPIN1)
5. DG(18:1(9Z)/20:2(11Z,14Z)/0:0) + Meadoyl-CoA => Coenzyme A + TG(18:1(9Z)/20:2(11Z,14Z)/20:3(5Z,8Z,11Z)); catalyst: Diacylglycerol O-acyltransferase 1 (DGAT1)

Linked pathways
Glycolysis via Dihydroxyacetone phosphate

References
PMID 18238778, PMID 21873652, PMID 16214399, PMID 8944226, PMID 24549054, PMID 7772607, PMID 14702039, PMID 17974005